Pathway: Pyrimidine metabolism - Clostridium sp. MD294
KEGG pathway clod00240
Organism: Clostridium sp. MD294 (Prokaryotes > Bacteria > Clostridia > Clostridium)
Genes are placed on KEGG's reference pathway by orthology. The organism may not use every step.
Only part of this genome's gene assignments is listed here.
Class: Metabolism > Nucleotide metabolism

## Pyrimidine degradation, uracil => beta-alanine, thymine => 3-aminoisobutanoate (module M00046, partly present)
Step 1: Uracil <=> 5,6-Dihydrouracil. 5,6-Dihydrouracil + NAD+ <=> Uracil + NADH + H+ (R00977, EC 1.3.1.1). Catalysed by dihydropyrimidine dehydrogenase (NAD+) subunit PreA: pyrD_2 (C820_002398).
Step 2: 5,6-Dihydrouracil <=> 3-Ureidopropionate. 5,6-Dihydrouracil + H2O <=> 3-Ureidopropionate (R02269, EC 3.5.2.2). Catalysed by dihydropyrimidinase: C820_002400.
Step 3: 3-Ureidopropionate => beta-Alanine. 3-Ureidopropionate + H2O <=> beta-Alanine + CO2 + Ammonia (R00905, EC 3.5.1.6). Catalysed by beta-ureidopropionase / N-carbamoyl-L-amino-acid hydrolase: hyuC (C820_002401).
Step 4: New starting compound: Thymine <=> (R)-5,6-Dihydrothymine. (R)-5,6-Dihydrothymine + NAD+ <=> Thymine + NADH + H+ (R11026, EC 1.3.1.1). Catalysed by dihydropyrimidine dehydrogenase (NAD+) subunit PreA: pyrD_2.
Step 5: (R)-5,6-Dihydrothymine <=> (R)-3-Ureidoisobutyrate. (R)-5,6-Dihydrothymine + H2O <=> (R)-3-Ureidoisobutyrate (R03055, EC 3.5.2.2). Catalysed by dihydropyrimidinase: C820_002400.
Step 6: (R)-3-Ureidoisobutyrate => (R)-3-Amino-2-methylpropanoate. (R)-3-Ureidoisobutyrate + H2O <=> (R)-3-Amino-2-methylpropanoate + CO2 + Ammonia (R04666, EC 3.5.1.6). Catalysed by beta-ureidopropionase / N-carbamoyl-L-amino-acid hydrolase: hyuC.

## De novo pyrimidine biosynthesis, glutamine (+ PRPP) => UMP (module M00051, partly present)
Step 1: L-Glutamine => Carbamoyl phosphate. 2 ATP + L-Glutamine + HCO3- + H2O <=> 2 ADP + Orthophosphate + L-Glutamate + Carbamoyl phosphate (R00575, EC 6.3.5.5). Catalysed by carbamoyl-phosphate synthase large subunit: carB (C820_002429); carbamoyl-phosphate synthase small subunit: carA_2 (C820_002428).
Step 2: Carbamoyl phosphate => N-Carbamoyl-L-aspartate. Carbamoyl phosphate + L-Aspartate <=> Orthophosphate + N-Carbamoyl-L-aspartate (R01397, EC 2.1.3.2). Catalysed by aspartate carbamoyltransferase catalytic subunit: pyrB_1 (C820_000148), pyrB_2 (C820_002245).
Step 3: N-Carbamoyl-L-aspartate <=> (S)-Dihydroorotate. (S)-Dihydroorotate + H2O <=> N-Carbamoyl-L-aspartate (R01993, EC 3.5.2.3). Catalysed by dihydroorotase: pyrC_1 (C820_000147), pyrC_2 (C820_002244).
Step 4: (S)-Dihydroorotate <=> Orotate. (S)-Dihydroorotate + NAD+ <=> Orotate + H+ + NADH (R01869, EC 1.3.1.14). Catalysed by dihydroorotate dehydrogenase electron transfer subunit: pyrK (C820_002124); dihydroorotate dehydrogenase (NAD+) catalytic subunit: pyrD_1 (C820_002120).
Step 5: Orotate + 5-Phospho-alpha-D-ribose 1-diphosphate <=> Orotidine 5'-phosphate. Orotidine 5'-phosphate + Diphosphate <=> Orotate + 5-Phospho-alpha-D-ribose 1-diphosphate (R01870, EC 2.4.2.10). Catalysed by orotate phosphoribosyltransferase: pyrE (C820_002119).
Step 6: Orotidine 5'-phosphate => UMP. Orotidine 5'-phosphate <=> UMP + CO2 (R00965, EC 4.1.1.23). Catalysed by orotidine-5'-phosphate decarboxylase: pyrF (C820_002125).

## Pyrimidine ribonucleotide biosynthesis, UMP => UDP/UTP,CDP/CTP (module M00052, partly present)
Step 1: UMP <=> UDP. ATP + UMP <=> ADP + UDP (R00158, EC 2.7.4.22). Catalysed by uridylate kinase: pyrH (C820_002376).
Step 2: UDP <=> UTP. Reaction R00156.
Step 3: UTP => CTP. ATP + UTP + Ammonia <=> ADP + Orthophosphate + CTP (R00571, EC 6.3.4.2). Catalysed by CTP synthase: pyrG (C820_000737). Alternatively: ATP + UTP + L-Glutamine + H2O <=> ADP + Orthophosphate + CTP + L-Glutamate (R00573, EC 6.3.4.2). Catalysed by CTP synthase: pyrG.
Step 4: CTP <=> CDP. Reaction R00570.

## Further reactions
  dUTP => dUMP. dUTP + H2O <=> dUMP + Diphosphate (R02100, EC 3.6.1.23). Catalysed by dUTP diphosphatase: dut (C820_000335).
  dUMP => dTMP. dUMP + 5,10-Methylenetetrahydrofolate <=> Dihydrofolate + dTMP (R02101, EC 2.1.1.45). Catalysed by thymidylate synthase: thyA1 (C820_001057).
  Uracil => UMP. UMP + Diphosphate <=> Uracil + 5-Phospho-alpha-D-ribose 1-diphosphate (R00966, EC 2.4.2.9). Catalysed by uracil phosphoribosyltransferase: upp (C820_000742).
  Uridine => UMP. ATP + Uridine <=> ADP + UMP (R00964, EC 2.7.1.48). Catalysed by uridine kinase: udk (C820_000386).
  Uridine => UMP. UTP + Uridine <=> UDP + UMP (R00967). Catalysed by uridine kinase: udk.
  Uridine => UMP. GTP + Uridine <=> GDP + UMP (R00968, EC 2.7.1.48). Catalysed by uridine kinase: udk.
  Uridine => UMP. ITP + Uridine <=> IDP + UMP (R00970). Catalysed by uridine kinase: udk.
  Uridine <=> Uracil. Uridine + Orthophosphate <=> Uracil + alpha-D-Ribose 1-phosphate (R01876, EC 2.4.2.2). Catalysed by pyrimidine-nucleoside phosphorylase: pdp (C820_000251).
  Uridine => UMP. dGTP + Uridine <=> dGDP + UMP (R01880). Catalysed by uridine kinase: udk.
  Uridine => UMP. dTTP + Uridine <=> dTDP + UMP (R02097). Catalysed by uridine kinase: udk.
  Uridine => UMP. dCTP + Uridine <=> dCDP + UMP (R02327). Catalysed by uridine kinase: udk.
  Uridine => UMP. dUTP + Uridine <=> dUDP + UMP (R02332). Catalysed by uridine kinase: udk.
  Deoxyuridine <=> Uracil. Deoxyuridine + Orthophosphate <=> Uracil + 2-Deoxy-D-ribose 1-phosphate (R02484, EC 2.4.2.2). Catalysed by pyrimidine-nucleoside phosphorylase: pdp.
  Thymidine <=> Thymine + 2-Deoxy-D-ribose 1-phosphate. Thymidine + Orthophosphate <=> Thymine + 2-Deoxy-D-ribose 1-phosphate (R01570, EC 2.4.2.2). Catalysed by pyrimidine-nucleoside phosphorylase: pdp.
  dTTP => dTMP. dTTP + H2O <=> dTMP + Diphosphate (R11323, EC 3.6.1.-). Catalysed by nucleoside triphosphate pyrophosphatase: maf (C820_001030).
  UTP => UMP. UTP + H2O <=> UMP + Diphosphate (R00662, EC 3.6.1.-). Catalysed by nucleoside triphosphate pyrophosphatase: maf.
  UTP => dUTP. UTP + Formate <=> dUTP + CO2 + H2O (R11635, EC 1.1.98.6). Catalysed by ribonucleoside-triphosphate reductase (formate): nrdD_1 (C820_000333), nrdD_2 (C820_001486).
  CTP => CMP. CTP + H2O <=> CMP + Diphosphate (R00515, EC 3.6.1.-). Catalysed by nucleoside triphosphate pyrophosphatase: maf.
  Cytosine <=> Cytidine. Cytidine + Orthophosphate <=> Cytosine + alpha-D-Ribose 1-phosphate (R02296, EC 2.4.2.2). Catalysed by pyrimidine-nucleoside phosphorylase: pdp.
  Cytidine => CMP. ATP + Cytidine <=> ADP + CMP (R00513, EC 2.7.1.48). Catalysed by uridine kinase: udk.
  Cytidine => CMP. UTP + Cytidine <=> UDP + CMP (R00516). Catalysed by uridine kinase: udk.
  CMP <=> CDP. ATP + CMP <=> ADP + CDP (R00512, EC 2.7.4.25). Catalysed by CMP/dCMP kinase: cmk_3 (C820_001602).
  dCMP => dUMP. dCMP + H2O <=> dUMP + Ammonia (R01663, EC 3.5.4.12). Catalysed by dCMP deaminase: tadA_2 (C820_001182).
  dCMP <=> dCDP. ATP + dCMP <=> ADP + dCDP (R01665, EC 2.7.4.25). Catalysed by CMP/dCMP kinase: cmk_3.
  Deoxycytidine => Deoxyuridine. Deoxycytidine + H2O <=> Deoxyuridine + Ammonia (R02485, EC 3.5.4.5). Catalysed by cytidine deaminase: cdd (C820_000927).
  Cytidine => CMP. GTP + Cytidine <=> GDP + CMP (R00517, EC 2.7.1.48). Catalysed by uridine kinase: udk.
  Cytidine => CMP. dATP + Cytidine <=> dADP + CMP (R01548). Catalysed by uridine kinase: udk.
  Cytidine => Uridine. Cytidine + H2O <=> Uridine + Ammonia (R01878, EC 3.5.4.5). Catalysed by cytidine deaminase: cdd.
  Cytidine => CMP. dGTP + Cytidine <=> dGDP + CMP (R02091). Catalysed by uridine kinase: udk.
  Cytidine => CMP. dCTP + Cytidine <=> dCDP + CMP (R02371). Catalysed by uridine kinase: udk.
  Cytidine => CMP. dUTP + Cytidine <=> dUDP + CMP (R02372). Catalysed by uridine kinase: udk.
  CTP => dCTP. CTP + Formate <=> dCTP + CO2 + H2O (R11636, EC 1.1.98.6). Catalysed by ribonucleoside-triphosphate reductase (formate): nrdD_1, nrdD_2.
